One subsystem of Path2Models BMID000000142455, a genome-scale metabolic model of Candidatus Kinetoplastibacterium crithidii (ex Angomonas deanei ATCC 30255): 3 reactions and 3 genes.
The model assigns no subsystems; reactions are grouped by the KEGG pathway of their KEGG reaction, so a group may be only a fragment of its pathway. Arrows are two-way because the pipeline did not curate directions.

1. dTDP-6-deoxy-L-talose:NADP+ 4-oxidoreductase, EC 1.1.1.133, 1.1.1.134
   H(+) + dTDP-4-dehydro-6-deoxy-L-mannose(2-) + NADPH <=> NADP(+) + dTDP-6-deoxy-beta-L-mannose  (intracellular)
   Genes: CKCE_0764
   KEGG R02776, R02777

2. dTDP-4-dehydro-6-deoxy-D-glucose 3,5-epimerase, EC 5.1.3.13
   dTDP-4-dehydro-6-deoxy-L-mannose(2-) <=> dTDP-4-dehydro-6-deoxy-alpha-D-glucose  (intracellular)
   Genes: CKCE_0763
   KEGG R06514

3. dTDPglucose 4,6-hydro-lyase, EC 4.2.1.46
   H2O + dTDP-4-dehydro-6-deoxy-alpha-D-glucose <=> dTDP-alpha-D-glucose  (intracellular)
   Genes: CKCE_0765
   KEGG R06513

Subsystem: Polyketide sugar unit biosynthesis